ModelinRefCondition_mppp9om (SystemsBioinformatics/cbmpy): Transport
Organism: an organism or community that the file does not name
35 reactions.
The model file names no subsystems; reactions are grouped by the subsystem or pathway that their identifiers have in BiGG, VMH, KEGG or MetaCyc, so a group may be only a fragment of its pathway.

1. ETOHtpp
   Ethanol [periplasm] ⇌ Ethanol [cytosol]

2. D-fructose transport in via proton symport (periplasm) (FRUt3)
   H+ [periplasm] + D-Fructose [periplasm] → H+ [cytosol] + D-Fructose [cytosol]

3. sucrose ABC transporter (periplasm) (SUCRabcpp_syn)
   ATP [cytosol] + H2O [cytosol] + Sucrose [periplasm] → ADP [cytosol] + H+ [cytosol] + Phosphate [cytosol] + Sucrose [cytosol]

4. pyruvate transport via diffusion (periplasm to cytosol) (PYRtpp)
   H+ [periplasm] + Pyruvate [periplasm] ⇌ H+ [cytosol] + Pyruvate [cytosol]

5. spermidine transport in via proton symport (SPMDt2pp)
   H+ [periplasm] + Spermidine [periplasm] → H+ [cytosol] + Spermidine [cytosol]

6. alpha-ketoglutarate transport via diffusion (periplasm to cytosol) (AKGtpp)
   H+ [periplasm] + 2-Oxoglutarate [periplasm] ⇌ H+ [cytosol] + 2-Oxoglutarate [cytosol]

7. Cobalt (Co+2) ABC transporter (periplasm) (COBALT2abcpp_syn)
   ATP [cytosol] + H2O [cytosol] + Co2+ [periplasm] → ADP [cytosol] + H+ [cytosol] + Phosphate [cytosol] + Co2+ [cytosol]

8. ARGDH
   H2O [cytosol] + L-Arginine [cytosol] + FAD [cytosol] → Ammonium [cytosol] + 5-Guanidino-2-oxopentanoate [cytosol] + FADH2 [extracellular space]

9. Photon transport ext (PHOtex)
   Photon [extracellular space] ⇌ Photon [periplasm]

10. Photon transport pp (PHOtpp)
   Photon [periplasm] ⇌ Photon [cytosol]

11. Copper (Cu+2) ABC transporter (periplasm) (CU2abcpp_syn)
   ATP [cytosol] + H2O [cytosol] + Cu2+ [periplasm] → ADP [cytosol] + H+ [cytosol] + Phosphate [cytosol] + Cu2+ [cytosol]

12. Copper (Cu+2) ABC transporter (periplasm) (CU2abcu_syn), EC 3.6.3, 3.6.3.4
   ATP [cytosol] + H2O [cytosol] + Cu2+ [cytosol] → ADP [cytosol] + H+ [cytosol] + Phosphate [cytosol] + Cu2+ [thylakoid lumen]

13. Active co2 transporter facilitator (tilacoide) (NDH1_3u)
   3 H+ [cytosol] + H2O [cytosol] + NADPH [cytosol] + Plastoquinone [thylakoid lumen] + CO2 [periplasm] → NADP+ [cytosol] + Bicarbonate [cytosol] + 3 H+ [thylakoid lumen] + Plastoquinol [thylakoid lumen]

14. succinate transport via diffusion (periplasm to cytosol) (SUCCtpp)
   H+ [periplasm] + Succinate [periplasm] ⇌ H+ [cytosol] + Succinate [cytosol]

15. SUCD2pp
   Plastoquinone [periplasm] + FADH2 [extracellular space] → Plastoquinol [periplasm] + FAD [cytosol]

16. glycine transport via ABC system (GLYabcpp)
   ATP [cytosol] + H2O [cytosol] + Glycine [periplasm] → ADP [cytosol] + H+ [cytosol] + Phosphate [cytosol] + Glycine [cytosol]

17. Glucosylglycerol transport via diffusion (extracellular to periplasm) (GLCGLYCtex)
   2-(beta-D-Glucosyl)-sn-glycerol [extracellular space] ⇌ 2-(beta-D-Glucosyl)-sn-glycerol [periplasm]

18. Glucosylglycerol ABC transporter (periplasm) (GLCGLYCabcpp_syn)
   ATP [cytosol] + H2O [cytosol] + 2-(beta-D-Glucosyl)-sn-glycerol [periplasm] → ADP [cytosol] + H+ [cytosol] + Phosphate [cytosol] + 2-(beta-D-Glucosyl)-sn-glycerol [cytosol]

19. pyruvate transport via diffusion (periplasm to cytosol) (CITtpp)
   H+ [periplasm] + Citrate [periplasm] ⇌ H+ [cytosol] + Citrate [cytosol]

20. SUCD2u
   Plastoquinone [thylakoid lumen] + FADH2 [extracellular space] → Plastoquinol [thylakoid lumen] + FAD [cytosol]

21. Ni (Ni+2) transport via diffusion (extracellular to periplasm) (Ni2tex)
   nickel [extracellular space] ⇌ nickel [periplasm]

22. Nickle (Ni+2) ABC transporter (periplasm) (NI2abcpp_syn)
   ATP [cytosol] + H2O [cytosol] + nickel [periplasm] → ADP [cytosol] + H+ [cytosol] + Phosphate [cytosol] + nickel [cytosol]

23. L-serine transport via ABC system (periplasm) (SERabcpp)
   ATP [cytosol] + H2O [cytosol] + L-Serine [periplasm] → ADP [cytosol] + H+ [cytosol] + Phosphate [cytosol] + L-Serine [cytosol]

24. NDH2_pp
   H+ [cytosol] + NADH [cytosol] + Plastoquinone [periplasm] → NAD+ [cytosol] + Plastoquinol [periplasm]

25. Malate transport via diffusion (periplasm to cytosol) (MALtpp)
   H+ [periplasm] + L-Malate [periplasm] ⇌ H+ [cytosol] + L-Malate [cytosol]

26. Potasium transport via diffusion (extracellular to periplasm) (Kex)
   potassium [extracellular space] ⇌ potassium [periplasm]

27. Potasium ireversible transport (periplasm) (Ktpp)
   H+ [periplasm] + potassium [periplasm] → H+ [cytosol] + potassium [cytosol]

28. TRAP system glutamate simport (periplasm) (GLUttrappp)
   H+ [periplasm] + L-Glutamate [periplasm] → H+ [cytosol] + L-Glutamate [cytosol]

29. fumarate transport via diffusion (periplasm to cytosol) (FUMtpp)
   H+ [periplasm] + Fumarate [periplasm] ⇌ H+ [cytosol] + Fumarate [cytosol]

30. Active co2 transporter facilitator (periplasm) (NDH1_4pp)
   3 H+ [cytosol] + H2O [cytosol] + NADPH [cytosol] + Plastoquinone [periplasm] + CO2 [periplasm] → NADP+ [cytosol] + Bicarbonate [cytosol] + 3 H+ [periplasm] + Plastoquinol [periplasm]

31. O2 transport (diffusion), pp (O2tc)
   O2 [periplasm] ⇌ O2 [cytosol]

32. BiomassPept
   Peptidoglycan subunit of Synechocystis sp. PCC8603 [periplasm] + 0.83 ATP [cytosol] + 0.83 H2O [cytosol] → 0.83 ADP [cytosol] + 0.83 Phosphate [cytosol] + 0.83 H+ [cytosol] + Biomass Peptidoglycan [periplasm]

33. 23DBtex
   butane-2,3-diol [extracellular space] ⇌ butane-2,3-diol [periplasm]

34. 23DBtpp
   butane-2,3-diol [periplasm] ⇌ butane-2,3-diol [cytosol]

35. iron (III) transport via ABC system (FE3abc), EC 3.6.3.30
   ATP [cytosol] + H2O [cytosol] + Fe3+ [periplasm] → ADP [cytosol] + H+ [cytosol] + Phosphate [cytosol] + Fe3+ [cytosol]